Glyoxylate and dicarboxylate metabolism in an organism or community that the file does not name
Subsystem of GCF_016027455.1 (allons42/eBiota), a genome-scale metabolic model of an organism or community that the file does not name. It holds 4 reactions and 8 genes.
The model file names no subsystems; reactions are grouped by the subsystem or pathway that their identifiers have in BiGG, VMH, KEGG or MetaCyc, so a group may be only a fragment of its pathway.

reaction | equation | compartment | EC | gene rule | PMID
Glycolate oxidase | Glycolate + O2 -> Glyoxylate + Hydrogen peroxide | cytosol | 1.1.3.15 | WP_006024560.1 or (WP_006025346.1 and WP_006025347.1 and WP_009913510.1) | -
Glyoxylate oxidase | Glyoxylate + H2O + Nicotinamide adenine dinucleotide -> 2 H+ + Nicotinamide adenine dinucleotide - reduced + Oxalate | cytosol | - | WP_006024023.1 or WP_009916405.1 | -
Serine-glyoxilate aminotransferase | Glyoxylate + L-Serine <-> Glycine + Hydroxypyruvate | cytosol | 2.6.1.45 | WP_006028972.1 | -
Glycine oxidase | Glycine + H2O + O2 -> Glyoxylate + Hydrogen peroxide + Ammonium | cytosol | 1.4.3.19, 1.4.3.3 | WP_006025552.1 | -